Phosphatidylcholine Biosynthesis PC(16:1(9Z)/16:1(9Z)) (SMP0070092, PW071108)

Organism: Mus musculus
Category: Metabolite Pathway / Metabolic
Propagated by homology from PW015207

Description
Phosphatidylcholines (PC) are a class of phospholipids that incorporate a phosphocholine headgroup into a diacylglycerol backbone. They are the most abundant phospholipid in eukaryotic cell membranes and has both structural and signalling roles. In eukaryotes, there exist two phosphatidylcholine biosynthesis pathways: the Kennedy pathway and the methylation pathway. The Kennedy pathway begins with the direct phosphorylation of free choline into phosphocholine followed by conversion into CDP-choline and subsequently phosphatidylcholine. It is the major synthesis route in animals. The methylation pathway involves the 3 successive methylations of phosphatidylethanolamine to form phosphatidylcholine. The first reaction of the Kennedy pathway involves the cytosol-localized enzyme choline/ethanolamine kinase catalyzing the conversion of choline into phosphocholine. Second, choline-phosphate cytidylyltransferase, localized to the endoplasmic reticulum membrane, catalyzes the conversion of phosphocholine to CDP-choline. Last, choline/ethanolaminephosphotransferase catalyzes phosphatidylcholine biosynthesis from CDP-choline. It requires either magnesium or manganese ions as cofactors. A parallel Kennedy pathway forms phosphatidylethanolamine from ethanolamine - the only difference being a different enzyme, ethanolamine-phosphate cytidylyltransferase, catalyzing the second step. Phosphatidylethanolamine is also synthesized from phosphatidylserine in the mitochondrial membrane by phosphatidylserine decarboxylase. Phosphatidylethanolamine funnels into the methylation pathway in which phosphatidylethanolamine N-methyltransferase (PEMT) then catalyzes three sequential N-methylation steps to convert phosphatidylethanolamine to phosphatidylcholine. PEMT uses S-adenosyl-L-methionine as a methyl donor.

Steps
1. Ethanolamine + Adenosine triphosphate => Adenosine diphosphate + Hydrogen Ion + O-Phosphoethanolamine; catalysed by Choline kinase alpha (Chka); EC 2.7.1.82
2. Cytidine triphosphate + O-Phosphoethanolamine => CDP-Ethanolamine + Pyrophosphate; catalysed by Ethanolamine-phosphate cytidylyltransferase (Pcyt2); EC 2.7.7.14
3. DG(16:1(9Z)/16:1(9Z)/0:0) + CDP-Ethanolamine => Cytidine monophosphate + PE(16:1(9Z)/16:1(9Z)); catalysed by Choline/ethanolaminephosphotransferase 1 (Cept1)
4. Transport: PE(16:1(9Z)/16:1(9Z)) [Endoplasmic Reticulum Membrane] => PE(16:1(9Z)/16:1(9Z)) [Mitochondrial membrane]
5. Transport: PE(16:1(9Z)/16:1(9Z)) [Mitochondrial Inner Membrane] => PE(16:1(9Z)/16:1(9Z)) [Mitochondrial membrane]
6. PE(16:1(9Z)/16:1(9Z)) + S-Adenosylmethionine => S-Adenosylhomocysteine + PE-NMe(16:1(9Z)/16:1(9Z)); catalysed by Phosphatidylethanolamine N-methyltransferase (Pemt)
7. PE-NMe(16:1(9Z)/16:1(9Z)) + S-Adenosylmethionine => S-Adenosylhomocysteine + PE-NMe2(16:1(9Z)/16:1(9Z)); catalysed by Phosphatidylethanolamine N-methyltransferase (Pemt); EC 2.1.1.71
8. PE-NMe2(16:1(9Z)/16:1(9Z)) + S-Adenosylmethionine => S-Adenosylhomocysteine + PC(16:1(9Z)/16:1(9Z)); catalysed by Phosphatidylethanolamine N-methyltransferase (Pemt); EC 2.1.1.71
9. Transport: PC(16:1(9Z)/16:1(9Z)) [Endoplasmic Reticulum Membrane] => PC(16:1(9Z)/16:1(9Z)) [Mitochondrial membrane]
10. Choline + Adenosine triphosphate => Adenosine diphosphate + Phosphorylcholine; catalysed by Choline kinase alpha (Chka)
11. Cytidine triphosphate + Phosphorylcholine => CDP-Choline + Pyrophosphate; catalysed by Choline-phosphate cytidylyltransferase A (Pcyt1a); EC 2.7.7.15
12. DG(16:1(9Z)/16:1(9Z)/0:0) + CDP-Choline => Cytidine monophosphate + Hydrogen Ion + PC(16:1(9Z)/16:1(9Z)); catalysed by Choline/ethanolaminephosphotransferase 1 (Cept1)
13. PS(16:1(9Z)/16:1(9Z)) => PE(16:1(9Z)/16:1(9Z)) + Carbon dioxide; catalysed by Phosphatidylserine decarboxylase proenzyme, mitochondrial (Pisd)

Proteins
Choline-phosphate cytidylyltransferase A (Pcyt1a, P49586); Ethanolamine-phosphate cytidylyltransferase (Pcyt2, Q922E4); Choline kinase alpha (Chka, O54804); Choline/ethanolaminephosphotransferase 1 (Cept1, Q8BGS7); Phosphatidylethanolamine N-methyltransferase (Pemt, Q61907); Phosphatidylserine decarboxylase proenzyme, mitochondrial (Pisd, Q8BSF4)

Metabolites
Adenosine diphosphate; Adenosine triphosphate; CDP-Choline; CDP-Ethanolamine; Carbon dioxide; Choline; Cytidine monophosphate; Cytidine triphosphate; DG(16:1(9Z)/16:1(9Z)/0:0); Ethanolamine; Hydrogen Ion; O-Phosphoethanolamine; PC(16:1(9Z)/16:1(9Z)); PE(16:1(9Z)/16:1(9Z)); PE-NMe(16:1(9Z)/16:1(9Z)); PE-NMe2(16:1(9Z)/16:1(9Z)); PS(16:1(9Z)/16:1(9Z)); Phosphorylcholine; Pyrophosphate; S-Adenosylhomocysteine; S-Adenosylmethionine

References
PMID 15489334, PMID 21183079, PMID 19468303, PMID 15161093, PMID 12693553